One subsystem of galanaerobicNO3 (SBRG/MetPath), a genome-scale metabolic model of Escherichia coli str. K-12 substr. MG1655: 219 reactions and 179 genes.

1. Acyl-carrier protein synthase, EC 2.7.8.7
   Apoprotein + CoA -> Acyl carrier protein + H+ + Adenosine 3',5'-bisphosphate  (cytosol)
   Genes: acpT or acpS

2. 4-amino-4-deoxychorismate synthase, EC 2.6.1.85
   Chorismate + L-Glutamine -> 4-amino-4-deoxychorismate + L-Glutamate  (cytosol)
   Genes: pabA and pabB

3. 4-aminobenzoate synthase, EC 4.1.3.38
   4-amino-4-deoxychorismate -> 4-Aminobenzoate + H+ + Pyruvate  (cytosol)
   Genes: pabC

4. Dihydropteroate synthase, EC 2.5.1.15
   4-Aminobenzoate + 6-hydroxymethyl-dihydropterin pyrophosphate -> Dihydropteroate + Diphosphate  (cytosol)
   Genes: folP

5. Dihydrofolate synthase, EC 6.3.2.12, 6.3.2.17
   ATP + Dihydropteroate + L-Glutamate -> ADP + 7,8-Dihydrofolate + H+ + Phosphate  (cytosol)
   Genes: folC

6. Dihydrofolate reductase, EC 1.5.1.3
   7,8-Dihydrofolate + H+ + NADPH <-> NADP+ + 5,6,7,8-Tetrahydrofolate  (cytosol)
   Genes: folM or folA

7. 1-deoxy-D-xylulose 5-phosphate synthase, EC 2.2.1.7
   Glyceraldehyde 3-phosphate + H+ + Pyruvate -> CO2 + 1-deoxy-D-xylulose 5-phosphate  (cytosol)
   Genes: dxs

8. 1-deoxy-D-xylulose reductoisomerase, EC 1.1.1.267
   1-deoxy-D-xylulose 5-phosphate + H+ + NADPH -> 2-C-methyl-D-erythritol 4-phosphate + NADP+  (cytosol)
   Genes: dxr

9. 2-C-methyl-D-erythritol 4-phosphate cytidylyltransferase, EC 2.7.7.60
   2-C-methyl-D-erythritol 4-phosphate + CTP + H+ -> 4-(cytidine 5'-diphospho)-2-C-methyl-D-erythritol + Diphosphate  (cytosol)
   Genes: ispD

10. 4-(cytidine 5'-diphospho)-2-C-methyl-D-erythritol kinase, EC 2.7.1.148
   4-(cytidine 5'-diphospho)-2-C-methyl-D-erythritol + ATP -> 2-phospho-4-(cytidine 5'-diphospho)-2-C-methyl-D-erythritol + ADP + H+  (cytosol)
   Genes: ispE

11. 2-C-methyl-D-erythritol 2,4-cyclodiphosphate synthase, EC 4.6.1.12
   2-phospho-4-(cytidine 5'-diphospho)-2-C-methyl-D-erythritol -> 2-C-methyl-D-erythritol 2,4-cyclodiphosphate + CMP  (cytosol)
   Genes: ispF

12. 2C-methyl-D-erythritol 2,4 cyclodiphosphate dehydratase
   2-C-methyl-D-erythritol 2,4-cyclodiphosphate + 2 Flavodoxin reduced + H+ -> 2 Flavodoxin semi oxidized + 1-hydroxy-2-methyl-2-(E)-butenyl 4-diphosphate + H2O  (cytosol)
   Genes: (fldB and ispG) or (fldA and ispG)

13. 1-hydroxy-2-methyl-2-(E)-butenyl 4-diphosphate reductase (dmpp), EC 1.17.1.2
   H+ + 1-hydroxy-2-methyl-2-(E)-butenyl 4-diphosphate + NADH -> Dimethylallyl diphosphate + H2O + NAD+  (cytosol)
   Genes: ispH

14. Dimethylallyltranstransferase, EC 2.5.1.1
   Dimethylallyl diphosphate + Isopentenyl diphosphate -> Geranyl diphosphate + Diphosphate  (cytosol)
   Genes: ispA

15. Geranyltranstransferase, EC 2.5.1.10
   Geranyl diphosphate + Isopentenyl diphosphate -> Farnesyl diphosphate + Diphosphate  (cytosol)
   Genes: ispA

16. Heme O synthase, EC 2.5.1.-
   Farnesyl diphosphate + H2O + Protoheme -> Heme O + Diphosphate  (cytosol)
   Genes: cyoE

17. Octaprenyl pyrophosphate synthase, EC 2.5.1.90
   Farnesyl diphosphate + 5 Isopentenyl diphosphate -> All-trans-Octaprenyl diphosphate + 5 Diphosphate  (cytosol)
   Genes: ispB

18. 1,4-dihydroxy-2-naphthoate octaprenyltransferase, EC 2.5.1.74
   1,4-Dihydroxy-2-naphthoate + H+ + All-trans-Octaprenyl diphosphate -> 2-Demethylmenaquinol 8 + CO2 + Diphosphate  (cytosol)
   Genes: menA

19. S-adenosylmethione:2-demthylmenaquinole methyltransferase (menaquinone 8), EC 2.1.1.163
   2-Demethylmenaquinol 8 + S-Adenosyl-L-methionine -> S-Adenosyl-L-homocysteine + H+ + Menaquinol 8  (cytosol)
   Genes: ubiE

20. Hydroxybenzoate octaprenyltransferase, EC 2.5.1.39
   4-Hydroxybenzoate + All-trans-Octaprenyl diphosphate -> 3-Octaprenyl-4-hydroxybenzoate + Diphosphate  (cytosol)
   Genes: ubiA

21. Octaprenyl-hydroxybenzoate decarboxylase, EC 4.1.1.98
   3-Octaprenyl-4-hydroxybenzoate + H+ -> 2-Octaprenylphenol + CO2  (cytosol)
   Genes: ubiD and ubiX

22. 2-Octaprenylphenol hydroxylase
   2-Octaprenylphenol + 0.5 O2 -> 2-Octaprenyl-6-hydroxyphenol  (cytosol)
   Genes: ubiB

23. 2-octaprenyl-6-hydroxyphenol methylase, EC 2.1.1.222
   2-Octaprenyl-6-hydroxyphenol + S-Adenosyl-L-methionine -> 2-Octaprenyl-6-methoxyphenol + S-Adenosyl-L-homocysteine + H+  (cytosol)
   Genes: ubiG

24. 2-octaprenyl-6-methoxyphenol hydroxylase
   2-Octaprenyl-6-methoxyphenol + 0.5 O2 -> 2-Octaprenyl-6-methoxy-1,4-benzoquinol  (cytosol)
   Genes: ubiH

25. 2-Octaprenyl-6-methoxy-benzoquinol methylase, EC 2.1.1.201
   2-Octaprenyl-6-methoxy-1,4-benzoquinol + S-Adenosyl-L-methionine -> 2-Octaprenyl-3-methyl-6-methoxy- 1,4-benzoquinol + S-Adenosyl-L-homocysteine + H+  (cytosol)
   Genes: ubiE

26. 2-Octaprenyl-3-methyl-6-methoxy-1,4-benzoquinol hydroxylase
   2-Octaprenyl-3-methyl-6-methoxy- 1,4-benzoquinol + 0.5 O2 -> 2-Octaprenyl-3-methyl-5-hydroxy-6-methoxy-1,4-benzoquinol  (cytosol)
   Genes: ubiF

27. 3-Dimethylubiquinonol 3-methyltransferase, EC 2.1.1.64
   2-Octaprenyl-3-methyl-5-hydroxy-6-methoxy-1,4-benzoquinol + S-Adenosyl-L-methionine -> S-Adenosyl-L-homocysteine + H+ + Ubiquinol-8  (cytosol)
   Genes: ubiG

28. 2-Octaprenyl-3-methyl-6-methoxy-1,4-benzoquinol hydroxylase (anaerobic)
   2-Octaprenyl-3-methyl-6-methoxy- 1,4-benzoquinol + 2 ATP + 3 H2O + NAD+ -> 2-Octaprenyl-3-methyl-5-hydroxy-6-methoxy-1,4-benzoquinol + 2 ADP + 3 H+ + NADH + 2 Phosphate  (cytosol)

29. 2-octaprenyl-6-methoxyphenol hydroxylase (anaerobic)
   2-Octaprenyl-6-methoxyphenol + 2 ATP + 3 H2O + NAD+ -> 2-Octaprenyl-6-methoxy-1,4-benzoquinol + 2 ADP + 3 H+ + NADH + 2 Phosphate  (cytosol)

30. 2-Octaprenylphenol hydroxylase (anaerobic)
   2-Octaprenylphenol + 2 ATP + 3 H2O + NAD+ -> 2-Octaprenyl-6-hydroxyphenol + 2 ADP + 3 H+ + NADH + 2 Phosphate  (cytosol)

31. Undecaprenyl diphosphate synthase, EC 2.5.1, 2.5.1.31, 2.5.1.
   Farnesyl diphosphate + 8 Isopentenyl diphosphate -> 8 Diphosphate + Undecaprenyl diphosphate  (cytosol)
   Genes: ispU

32. Isopentenyl-diphosphate D-isomerase, EC 5.3.3.2
   Isopentenyl diphosphate <-> Dimethylallyl diphosphate  (cytosol)
   Genes: idi

33. 1-hydroxy-2-methyl-2-(E)-butenyl 4-diphosphate reductase (ipdp), EC 1.17.1.2
   H+ + 1-hydroxy-2-methyl-2-(E)-butenyl 4-diphosphate + NADH -> H2O + Isopentenyl diphosphate + NAD+  (cytosol)
   Genes: ispH

34. Pyridoxine 5'-phosphate synthase
   1-deoxy-D-xylulose 5-phosphate + NAD+ + O-Phospho-4-hydroxy-L-threonine -> CO2 + H+ + 2 H2O + NADH + Pyridoxine 5'-phosphate + Phosphate  (cytosol)
   Genes: pdxA and pdxJ

35. Pyridoxine 5'-phosphate oxidase (anaerboic
   NAD+ + Pyridoxine 5'-phosphate -> H+ + NADH + Pyridoxal 5'-phosphate  (cytosol)

36. D-alanine transaminase
   D-Alanine + Pyridoxal 5'-phosphate -> Pyridoxamine 5'-phosphate + Pyruvate  (cytosol)
   Genes: glyA or ltaE

37. Hypothetical enyme, EC 3.1.3.74
   H2O + Pyridoxamine 5'-phosphate -> Phosphate + Pyridoxamine  (cytosol)

38. Pyridoxamine kinase, EC 2.7.1.35
   ATP + Pyridoxamine -> ADP + H+ + Pyridoxamine 5'-phosphate  (cytosol)
   Genes: pdxK

39. Pyridoxamine 5'-phosphate oxidase, EC 1.4.3.5
   H2O + O2 + Pyridoxamine 5'-phosphate -> Hydrogen peroxide + Ammonium + Pyridoxal 5'-phosphate  (cytosol)
   Genes: pdxH

40. Alanine transaminase
   L-Alanine + Pyridoxal 5'-phosphate -> Pyridoxamine 5'-phosphate + Pyruvate  (cytosol)
   Genes: ltaE or glyA

41. Pyridoxal 5-phosphate phosphatase, EC 3.1.3.74
   H2O + Pyridoxal 5'-phosphate -> Phosphate + Pyridoxal  (cytosol)
   Genes: cof or yigL or ybhA

42. Pyridoxal kinase, EC 2.7.1.35
   ATP + Pyridoxal -> ADP + H+ + Pyridoxal 5'-phosphate  (cytosol)
   Genes: pdxY or pdxK

43. Pyridoxine 5'-phosphate oxidase, EC 1.4.3.5
   O2 + Pyridoxine 5'-phosphate -> Hydrogen peroxide + Pyridoxal 5'-phosphate  (cytosol)
   Genes: pdxH

44. Pyridoxine 5-phosphate phosphatase, EC 3.1.3.74
   H2O + Pyridoxine 5'-phosphate -> Phosphate + Pyridoxine  (cytosol)
   Genes: ybhA

45. Pyridoxine kinase, EC 2.7.1.35
   ATP + Pyridoxine -> ADP + H+ + Pyridoxine 5'-phosphate  (cytosol)
   Genes: pdxK

46. Thiazole phosphate synthesis
   ATP + Dehydroglycine + 1-deoxy-D-xylulose 5-phosphate + H+ + IscS with bound sulfur + NADPH -> 4-Methyl-5-(2-phosphoethyl)-thiazole + AMP + CO2 + 2 H2O + IscS sulfur acceptor protein + NADP+ + Diphosphate  (cytosol)
   Genes: iscS and thiF and thiH and thiI and thiS

47. Thiamine-phosphate diphosphorylase, EC 2.5.1.3
   2-Methyl-4-amino-5-hydroxymethylpyrimidine diphosphate + 4-Methyl-5-(2-phosphoethyl)-thiazole + H+ -> Diphosphate + Thiamin monophosphate  (cytosol)
   Genes: thiE

48. Thiamine-phosphate kinase, EC 2.7.4.16
   ATP + Thiamin monophosphate -> ADP + Thiamine diphosphate  (cytosol)
   Genes: thiL

49. Thiamin pyrophosphatase, EC 3.6.1, 3.6.1.-, 3.6.1.15
   H2O + Thiamine diphosphate -> H+ + Phosphate + Thiamin monophosphate  (cytosol)
   Genes: nudJ

50. ThDP adenylyl transferase, EC 2.7.7
   ADP + H+ + Thiamine diphosphate -> Adenosine thiamine triphosphate + Phosphate  (cytosol)

51. ISC Cysteine desulfuration
   L-Cysteine + IscS sulfur acceptor protein -> L-Alanine + IscS with bound sulfur  (cytosol)
   Genes: iscS

52. 8-amino-7-oxononanoate synthase, EC 2.3.1.47
   L-Alanine + Pimeloyl-[acyl-carrier protein] -> 8-Amino-7-oxononanoate + Acyl carrier protein + CO2  (cytosol)
   Genes: bioF

53. Adenosylmethionine-8-amino-7-oxononanoate transaminase, EC 2.6.1.62
   8-Amino-7-oxononanoate + S-Adenosyl-L-methionine <-> S-Adenosyl-4-methylthio-2-oxobutanoate + 7,8-Diaminononanoate  (cytosol)
   Genes: bioA

54. Dethiobiotin synthase, EC 6.3.3.3
   ATP + CO2 + 7,8-Diaminononanoate -> ADP + Dethiobiotin + 3 H+ + Phosphate  (cytosol)
   Genes: bioD

55. Biotin synthase
   [2Fe-2S] iron-sulfur cluster + S-Adenosyl-L-methionine + Dethiobiotin -> [2Fe-1S] desulfurated iron-sulfur cluster + Biotin + 5'-Deoxyadenosine + H+ + L-Methionine  (cytosol)
   Genes: bioB

56. ISC [2Fe-2S] regeneration
   [2Fe-1S] desulfurated iron-sulfur cluster + IscS with bound sulfur + IscU scaffold protein -> 4 H+ + IscS sulfur acceptor protein + IscU with bound [2Fe-2S] cluster  (cytosol)
   Genes: iscS and iscU

57. ISC [2Fe-2S] Synthesis II
   FADH2 + 2 Fe2+ + 2 IscS with bound sulfur + IscU with bound [2Fe-2S] cluster -> FAD + 6 H+ + 2 IscS sulfur acceptor protein + IscU with two bound [2Fe-2S] clusters  (cytosol)
   Genes: cyaY and iscS and iscU

58. ISC [4Fe-4S] Reduction
   FADH2 + 2 H+ + IscU with two bound [2Fe-2S] clusters -> FAD + IscU with bound [4Fe-4S] cluster  (cytosol)
   Genes: iscU

59. ISC [4Fe-4S] Transfer
   4 H+ + IscU with bound [4Fe-4S] cluster -> [4Fe-4S] iron-sulfur cluster + IscU scaffold protein  (cytosol)
   Genes: iscA and iscU

60. Iron-sulfur cluster damage (peroxide, spontaneous)
   2 [4Fe-4S] iron-sulfur cluster + 2 H+ + Hydrogen peroxide -> 2 [3Fe-4S] damaged iron-sulfur cluster + 2 Fe3+ + 2 H2O  (cytosol)
   Genes: none (spontaneous)

61. Iron-sulfur cluster repair
   [3Fe-4S] damaged iron-sulfur cluster + Fe2+ -> [4Fe-4S] iron-sulfur cluster  (cytosol)
   Genes: ytfE

62. Iron-sulfur cluster damage (nitrous oxide, spontaneous)
   2 [4Fe-4S] iron-sulfur cluster + 2 H+ + 2 Nitric oxide -> 2 [3Fe-4S] damaged iron-sulfur cluster + 2 Fe3+ + H2O + Nitrous oxide  (cytosol)
   Genes: none (spontaneous)

63. Fe(III) reduction
   FADH2 + 2 Fe3+ -> FAD + 2 Fe2+ + 2 H+  (cytosol)
   Genes: fre

64. Ferrochelatase, EC 4.99.1.1
   Fe2+ + Protoporphyrin -> 2 H+ + Protoheme  (cytosol)
   Genes: hemH

65. ISC [2Fe-2S] Synthesis
   FADH2 + 2 Fe2+ + 2 IscS with bound sulfur + IscU scaffold protein -> FAD + 6 H+ + 2 IscS sulfur acceptor protein + IscU with bound [2Fe-2S] cluster  (cytosol)
   Genes: cyaY and iscS and iscU

66. ISC [2Fe-2S] Transfer
   4 H+ + IscU with bound [2Fe-2S] cluster -> [2Fe-2S] iron-sulfur cluster + IscU scaffold protein  (cytosol)
   Genes: iscA and iscU

67. SUF [2Fe-2S] Synthesis
   ATP + FADH2 + 2 Fe2+ + H2O + SufBCD scaffold complex + 2 SufSE with bound sulfur -> ADP + FAD + 7 H+ + Phosphate + SufBCD with bound [2Fe-2S] cluster + 2 SufSE sulfur acceptor complex  (cytosol)
   Genes: cyaY and sufB and sufC and sufD and sufE and sufS

68. SUF [2Fe-2S] Synthesis II
   ATP + FADH2 + 2 Fe2+ + H2O + SufBCD with bound [2Fe-2S] cluster + 2 SufSE with bound sulfur -> ADP + FAD + 7 H+ + Phosphate + SufBCD with two bound [2Fe-2S] clusters + 2 SufSE sulfur acceptor complex  (cytosol)
   Genes: cyaY and sufB and sufC and sufD and sufE and sufS

69. SUF [4Fe-4S] Reduction
   FADH2 + 2 H+ + SufBCD with two bound [2Fe-2S] clusters -> FAD + SufBCD with bound [4Fe-4S] cluster  (cytosol)
   Genes: sufB and sufC and sufD

70. SUF [4Fe-4S] Transfer
   4 H+ + SufBCD with bound [4Fe-4S] cluster -> [4Fe-4S] iron-sulfur cluster + SufBCD scaffold complex  (cytosol)
   Genes: sufA and sufB and sufC and sufD

71. Lipoate synthase
   [4Fe-4S] iron-sulfur cluster + 2 S-Adenosyl-L-methionine + H+ + NAD+ + Octanoate (protein bound) -> [2Fe-2S] iron-sulfur cluster + 2 5'-Deoxyadenosine + 2 Fe2+ + Lipoate (protein bound) + 2 L-Methionine + NADH  (cytosol)
   Genes: lipA

72. 5'-deoxyadenosine nuclosidase
   5'-Deoxyadenosine + H2O -> 5'-deoxyribose + Adenine  (cytosol)
   Genes: mtn

73. Sirohydrochlorin ferrochelatase, EC 4.99.1.4
   Fe2+ + Sirohydrochlorin -> 3 H+ + Siroheme  (cytosol)
   Genes: cysG

74. SUF [2Fe-2S] regeneration
   [2Fe-1S] desulfurated iron-sulfur cluster + ATP + H2O + SufBCD scaffold complex + SufSE with bound sulfur -> ADP + 5 H+ + Phosphate + SufBCD with bound [2Fe-2S] cluster + SufSE sulfur acceptor complex  (cytosol)
   Genes: sufB and sufC and sufD and sufE and sufS

75. SUF [2Fe-2S] Transfer
   4 H+ + SufBCD with bound [2Fe-2S] cluster -> [2Fe-2S] iron-sulfur cluster + SufBCD scaffold complex  (cytosol)
   Genes: sufA and sufB and sufC and sufD

76. SUF Cysteine desulfuration
   L-Cysteine + SufSE sulfur acceptor complex -> L-Alanine + SufSE with bound sulfur  (cytosol)
   Genes: sufE and sufS

77. MoaD sulfuration (nadh, assumed)
   IscS with bound sulfur + MoaD Protein with bound AMP + NADH -> AMP + IscS sulfur acceptor protein + MoaD Protein with thiocarboxylate + NAD+  (cytosol)
   Genes: iscS and moaD

78. Molybdopterin synthase
   Cyclic pyranopterin monophosphate + Cu2+ + 2 MoaD Protein with thiocarboxylate -> 5 H+ + 2 MoaD Protein with carboxylate + Molybdopterin  (cytosol)
   Genes: moaD and moaE

79. Molybdopterin synthase sulfurylase
   ATP + H+ + MoaD Protein with carboxylate -> MoaD Protein with bound AMP + Diphosphate  (cytosol)
   Genes: moeB

80. Molybdopterin adenylyltransferase, EC 2.7.7.75
   ATP + H+ + Molybdopterin -> Adenylated molybdopterin + Diphosphate  (cytosol)
   Genes: mog

81. Bis-molybdenum cofactor synthase
   Molybdenum cofactor + Adenylated molybdopterin -> AMP + Bis-molybdenum cofactor + Cu2+  (cytosol)
   Genes: moeA

82. Bis-molybdopterin guanine dinucleotide synthase (single GDP)
   Bis-molybdenum cofactor + GTP + H+ -> Bis-molybdopterin mono-guanine dinucleotide + Diphosphate  (cytosol)
   Genes: mobA or (mobA and mobB)

83. Bis-molybdopterin guanine dinucleotide synthase
   Bis-molybdopterin mono-guanine dinucleotide + GTP + H+ -> Bis-molybdopterin guanine dinucleotide + Diphosphate  (cytosol)
   Genes: mobA or (mobA and mobB)

84. Tungsten bispterin cofactor synthase
   Adenylated molybdopterin + Tungsten binding cofactor -> AMP + Tungsten bispterin cofactor + Cu2+  (cytosol)
   Genes: moeA

85. Tungsten bispterin guanine dinucleotide synthase (single GDP)
   Tungsten bispterin cofactor + GTP + H+ -> Tungsten bispterin cofactor mono-guanine dinucleotide + Diphosphate  (cytosol)
   Genes: mobA or (mobA and mobB)

86. Tungsten bispterin guanine dinucleotide synthase
   Tungsten bispterin cofactor mono-guanine dinucleotide + GTP + H+ -> Tungsten bispterin cofactor guanine dinucleotide + Diphosphate  (cytosol)
   Genes: mobA or (mobA and mobB)

87. Molybdenum cofactor synthase
   2 H+ + Molybdate + Adenylated molybdopterin -> AMP + Cu2+ + H2O + Molybdenum cofactor  (cytosol)
   Genes: moeA

88. Molybdopterin cytidine dinucleotide synthase
   CTP + H+ + Molybdenum cofactor -> Molybdopterin cytosine dinucleotide + Diphosphate  (cytosol)
   Genes: mocA

89. Molybdopterin guanine dinucleotide synthase
   GTP + H+ + Molybdenum cofactor -> Molybdopterin guanine dinucleotide + Diphosphate  (cytosol)
   Genes: mobA or (mobA and mobB)

90. Tungsten pterin cofactor synthase
   2 H+ + Adenylated molybdopterin + Tungstate -> AMP + Cu2+ + H2O + Tungsten binding cofactor  (cytosol)
   Genes: moeA

91. Gamma-glutamylcysteine synthetase, EC 6.3.2.2
   ATP + L-Cysteine + L-Glutamate -> ADP + Gamma-L-Glutamyl-L-cysteine + H+ + Phosphate  (cytosol)
   Genes: gshA

92. Glutathione synthetase, EC 6.3.2.3
   ATP + Gamma-L-Glutamyl-L-cysteine + Glycine -> ADP + Reduced glutathione + H+ + Phosphate  (cytosol)
   Genes: gshB

93. Formaldehyde glutathione ligase (spontaneous), EC 4.4.1.22
   Formaldehyde + Reduced glutathione <-> Hydroxymethylglutathione  (cytosol)
   Genes: none (spontaneous)

94. Formaldehyde dehydrogenase, EC 1.1.1, 1.1.1.284
   Hydroxymethylglutathione + NAD+ <-> S-Formylglutathione + H+ + NADH  (cytosol)
   Genes: frmA

95. S-Formylglutathione hydralase, EC 3.1.2.12
   S-Formylglutathione + H2O -> Formate + Reduced glutathione + H+  (cytosol)
   Genes: yeiG or frmB

96. Glutathione oxidoreductase, EC 1.8.1.7
   Oxidized glutathione + H+ + NADPH <-> 2 Reduced glutathione + NADP+  (cytosol)
   Genes: gor

97. Glutamyl-tRNA synthetase, EC 6.1.1, 6.1.1.17, 6.1.1.24
   ATP + L-Glutamate + TRNA (Glu) -> AMP + L-Glutamyl-tRNA(Glu) + Diphosphate  (cytosol)
   Genes: gltX

98. Glutamyl-tRNA reductase, EC 1.2.1.70
   L-Glutamyl-tRNA(Glu) + H+ + NADPH -> L-Glutamate 1-semialdehyde + NADP+ + TRNA (Glu)  (cytosol)
   Genes: hemA

99. Glutamate-1-semialdehyde aminotransferase, EC 5.4.3.8
   L-Glutamate 1-semialdehyde <-> 5-Amino-4-oxopentanoate  (cytosol)
   Genes: hemL

100. Porphobilinogen synthase, EC 4.2.1.24
   2 5-Amino-4-oxopentanoate -> H+ + 2 H2O + Porphobilinogen  (cytosol)
   Genes: hemB

101. Hydroxymethylbilane synthase, EC 2.5.1.61, 4.3.1.8
   H2O + 4 Porphobilinogen -> Hydroxymethylbilane + 4 Ammonium  (cytosol)
   Genes: hemC

102. Uroporphyrinogen-III synthase, EC 4.2.1.75
   Hydroxymethylbilane -> H2O + Uroporphyrinogen III  (cytosol)
   Genes: hemD

103. Uroporphyrinogen methyltransferase, EC 2.1.1.107
   2 S-Adenosyl-L-methionine + Uroporphyrinogen III -> 2 S-Adenosyl-L-homocysteine + Dihydrosirohydrochlorin + H+  (cytosol)
   Genes: hemX or cysG

104. Sirohydrochlorin dehydrogenase (NAD), EC 1.3.1.76
   Dihydrosirohydrochlorin + NAD+ -> H+ + NADH + Sirohydrochlorin  (cytosol)
   Genes: cysG

105. Uroporphyrinogen decarboxylase (uroporphyrinogen III), EC 4.1.1.37
   4 H+ + Uroporphyrinogen III -> 4 CO2 + Coproporphyrinogen III  (cytosol)
   Genes: hemE

106. Coproporphyrinogen oxidase (O2 required), EC 1.3.3.3
   Coproporphyrinogen III + 2 H+ + O2 -> 2 CO2 + 2 H2O + Protoporphyrinogen IX  (cytosol)
   Genes: hemF

107. Protoporphyrinogen oxidase (aerobic), EC 1.3.3.4
   1.5 O2 + Protoporphyrinogen IX -> 3 H2O + Protoporphyrin  (cytosol)
   Genes: hemG

108. Protoporphyrinogen oxidase (anaerobic), EC 1.3.3.4
   3 Fumarate + Protoporphyrinogen IX -> Protoporphyrin + 3 Succinate  (cytosol)
   Genes: hemG

109. Oxygen Independent coproporphyrinogen-III oxidase, EC 1.3.98.3, 1.3.99.22
   2 S-Adenosyl-L-methionine + Coproporphyrinogen III -> 2 CO2 + 2 5'-Deoxyadenosine + 2 L-Methionine + Protoporphyrinogen IX  (cytosol)
   Genes: hemN

110. O-Phospho-4-hydroxy-L-threonine:2-oxoglutarate aminotransferase, EC 2.6.1.52
   L-Glutamate + 2-Oxo-3-hydroxy-4-phosphobutanoate <-> 2-Oxoglutarate + O-Phospho-4-hydroxy-L-threonine  (cytosol)
   Genes: serC

111. 2-succinyl-5-enolpyruvyl-6-hydroxy-3-cyclohexene-1-carboxylate synthase, EC 2.2.1.9
   2-Oxoglutarate + H+ + Isochorismate -> 2-succinyl-5-enolpyruvyl-6-hydroxy-3-cyclohexene-1-carboxylate + CO2  (cytosol)
   Genes: menD

112. 2-succinyl-6-hydroxy-2,4-cyclohexadiene 1-carboxylate synthase, EC 4.2.99.20
   2-succinyl-5-enolpyruvyl-6-hydroxy-3-cyclohexene-1-carboxylate -> 2-Succinyl-6-hydroxy-2,4-cyclohexadiene-1-carboxylate + Pyruvate  (cytosol)
   Genes: menH

113. O-succinylbenzoate-CoA synthase, EC 4.2.1.113
   2-Succinyl-6-hydroxy-2,4-cyclohexadiene-1-carboxylate -> H2O + O-Succinylbenzoate  (cytosol)
   Genes: menC

114. O-succinylbenzoate-CoA ligase, EC 6.2.1.26
   ATP + CoA + O-Succinylbenzoate -> AMP + Diphosphate + O-Succinylbenzoyl-CoA  (cytosol)
   Genes: menE

115. 1,4-dihydroxy-2-napthoyl-CoA synthase
   H+ + O-Succinylbenzoyl-CoA -> 1,4-dihydroxy-2-napthoyl-CoA + H2O  (cytosol)
   Genes: menB

116. 1,4-dihydroxy-2-napthoyl-CoA thioesterase
   1,4-dihydroxy-2-napthoyl-CoA + H2O -> CoA + 1,4-Dihydroxy-2-naphthoate + H+  (cytosol)
   Genes: ybgC

117. 4-Hydroxy-L-threonine synthase, EC 4.2.3, 4.2.3.1
   H2O + O-Phospho-4-hydroxy-L-threonine -> 4-Hydroxy-L-threonine + Phosphate  (cytosol)
   Genes: thrC

118. 4-amino-2-methyl-5-phosphomethylpyrimidine synthetase
   5-amino-1-(5-phospho-D-ribosyl)imidazole + H2O + NAD+ -> 4-Amino-2-methyl-5-phosphomethylpyrimidine + 2 Formate + 3 H+ + NADH  (cytosol)
   Genes: thiC

119. Phosphomethylpyrimidine kinase, EC 2.7.4.7
   4-Amino-2-methyl-5-phosphomethylpyrimidine + ATP -> 2-Methyl-4-amino-5-hydroxymethylpyrimidine diphosphate + ADP  (cytosol)
   Genes: thiD

120. 2-Methyl-4-amino-5-hydroxymethylpyrimidine diphosphatase
   2-Methyl-4-amino-5-hydroxymethylpyrimidine diphosphate + H2O -> 4-Amino-2-methyl-5-phosphomethylpyrimidine + H+ + Phosphate  (cytosol)
   Genes: cof or nudJ

121. Aspartate 1-decarboxylase, EC 4.1.1.11, 4.1.1.15
   L-Aspartate + H+ -> Beta-Alanine + CO2  (cytosol)
   Genes: panD

122. Pantothenate synthase, EC 6.3.2.1
   Beta-Alanine + ATP + (R)-Pantoate -> AMP + H+ + (R)-Pantothenate + Diphosphate  (cytosol)
   Genes: panC

123. Pantothenate kinase, EC 2.7.1.33
   ATP + (R)-Pantothenate -> D-4'-Phosphopantothenate + ADP + H+  (cytosol)
   Genes: coaA

124. Phosphopantothenate-cysteine ligase, EC 6.3.2.5
   D-4'-Phosphopantothenate + CTP + L-Cysteine -> N-((R)-4-Phosphopantothenoyl)-L-cysteine + CMP + H+ + Diphosphate  (cytosol)
   Genes: dfp

125. Phosphopantothenoylcysteine decarboxylase, EC 4.1.1.36
   N-((R)-4-Phosphopantothenoyl)-L-cysteine + H+ -> CO2 + Pantetheine 4'-phosphate  (cytosol)
   Genes: dfp

126. Pantetheine-phosphate adenylyltransferase, EC 2.7.7.3
   ATP + H+ + Pantetheine 4'-phosphate -> Dephospho-CoA + Diphosphate  (cytosol)
   Genes: coaD

127. Dephospho-CoA kinase, EC 2.7.1.24
   ATP + Dephospho-CoA -> ADP + CoA + H+  (cytosol)
   Genes: coaE

128. Triphosphoribosyl-dephospho-CoA synthase, EC 2.4.2.52
   ATP + Dephospho-CoA -> 2'-(5''-triphosphoribosyl)-3'-dephospho-CoA + Adenine  (cytosol)
   Genes: citG

129. L-aspartate oxidase
   L-Aspartate + Ubiquinone-8 -> H+ + Iminoaspartate + Ubiquinol-8  (cytosol)
   Genes: nadB

130. Quinolinate synthase, EC 2.5.1.72
   Dihydroxyacetone phosphate + Iminoaspartate -> 2 H2O + Phosphate + Quinolinate  (cytosol)
   Genes: nadA

131. Nicotinate-nucleotide diphosphorylase (carboxylating), EC 2.4.2.19
   2 H+ + 5-Phospho-alpha-D-ribose 1-diphosphate + Quinolinate -> CO2 + Nicotinate D-ribonucleotide + Diphosphate  (cytosol)
   Genes: nadC

132. Nicotinate-nucleotide dimethylbenzimidazole phosphoribosyltransferase, EC 2.4.2.21
   5,6-Dimethylbenzimidazole + Nicotinate D-ribonucleotide -> N1-(5-Phospho-alpha-D-ribosyl)-5,6-dimethylbenzimidazole + H+ + Nicotinate  (cytosol)
   Genes: cobT

133. Alpha-ribazole 5-phosphate phosphatase, EC 3.1.3.73
   N1-(5-Phospho-alpha-D-ribosyl)-5,6-dimethylbenzimidazole + H2O -> Phosphate + N1-(alpha-D-ribosyl)-5,6-dimethylbenzimidazole  (cytosol)
   Genes: cobC

134. Adenosylcobalamin 5'-phosphate synthase, EC 2.7.8.26
   Adenosine-GDP-cobinamide + N1-(alpha-D-ribosyl)-5,6-dimethylbenzimidazole -> Adenosylcobalamin + GMP + H+  (cytosol)
   Genes: cobS

135. Cob(I)alamin adenosyltransferase, EC 2.5.1.17
   ATP + Cob(I)alamin + H+ <-> Adenosylcobalamin + Inorganic triphosphate  (cytosol)
   Genes: btuR

136. Cobinamide adenyltransferase, EC 2.5.1.17
   ATP + Cobinamide + H+ <-> Adenosyl cobinamide + Inorganic triphosphate  (cytosol)
   Genes: btuR

137. Adenosyl cobinamide kinase, EC 2.7.1.156
   Adenosyl cobinamide + ATP -> Adenosyl cobinamide phosphate + ADP + H+  (cytosol)
   Genes: cobU

138. Adenosyl cobinamide phosphate guanyltransferase, EC 2.7.7.62
   Adenosyl cobinamide phosphate + GTP + H+ -> Adenosine-GDP-cobinamide + Diphosphate  (cytosol)
   Genes: cobU

139. Nicotinic acid mononucleotide pyrophosphorylase, EC 6.3.4.21
   ATP + H2O + Nicotinate + 5-Phospho-alpha-D-ribose 1-diphosphate -> ADP + Nicotinate D-ribonucleotide + Phosphate + Diphosphate  (cytosol)
   Genes: pncB

140. L-aspartate oxidase
   L-Aspartate + Menaquinone 8 -> H+ + Iminoaspartate + Menaquinol 8  (cytosol)
   Genes: nadB

141. L-aspartate oxidase, EC 1.5.99
   L-Aspartate + Fumarate -> H+ + Iminoaspartate + Succinate  (cytosol)
   Genes: nadB

142. L-aspartate oxidase, EC 1.4.3.16
   L-Aspartate + O2 -> H+ + Hydrogen peroxide + Iminoaspartate  (cytosol)
   Genes: nadB

143. Biotin sulfoxide reductase
   D-biotin d-sulfoxide + H+ + NADH -> Biotin + H2O + NAD+  (cytosol)
   Genes: bisC

144. Biotin sulfoxide reductase, EC 1.-.-.-
   D-biotin d-sulfoxide + H+ + NADPH -> Biotin + H2O + NADP+  (cytosol)
   Genes: bisC

145. Chorismate pyruvate lyase, EC 4.1.3.40
   Chorismate -> 4-Hydroxybenzoate + Pyruvate  (cytosol)
   Genes: ubiC

146. Cyclic pyranopterin monophosphate synthase, EC 4.1.99.18
   GTP + H2O -> Cyclic pyranopterin monophosphate + Diphosphate  (cytosol)
   Genes: moaA and moaC

147. 3,4-Dihydroxy-2-butanone-4-phosphate synthase, EC 4.1.99.12
   D-Ribulose 5-phosphate -> 3,4-dihydroxy-2-butanone 4-phosphate + Formate + H+  (cytosol)
   Genes: ribB

148. Riboflavin synthase, EC 2.5.1.78, 2.5.1.9
   4-(1-D-Ribitylamino)-5-aminouracil + 3,4-dihydroxy-2-butanone 4-phosphate -> 6,7-Dimethyl-8-(1-D-ribityl)lumazine + 2 H2O + Phosphate  (cytosol)
   Genes: ribC

149. Riboflavin synthase, EC 2.5.1.9
   2 6,7-Dimethyl-8-(1-D-ribityl)lumazine -> 4-(1-D-Ribitylamino)-5-aminouracil + Riboflavin  (cytosol)
   Genes: ribE

150. Flavin reductase, EC 1.5.1.30, 1.5.1.41
   H+ + NADPH + Riboflavin -> NADP+ + Reduced riboflavin  (cytosol)
   Genes: fre or (cysI and cysJ)

151. Flavin reductase (NAD), EC 1.5.1.36, 1.5.1.41
   H+ + NADH + Riboflavin -> NAD+ + Reduced riboflavin  (cytosol)
   Genes: fre

152. Riboflavin kinase, EC 2.7.1.26
   ATP + Riboflavin -> ADP + FMN + H+  (cytosol)
   Genes: ribF

153. FMN adenylyltransferase, EC 2.7.7.2
   ATP + FMN + H+ -> FAD + Diphosphate  (cytosol)
   Genes: ribF

154. FMN reductase, EC 1.5.1.-, 1.5.1.36, 1.5.1.39
   FMN + H+ + NADH -> Reduced FMN + NAD+  (cytosol)
   Genes: ssuE or fre

155. FMN reductase, EC 1.5.1.-, 1.5.1.38, 1.5.1.39
   FMN + H+ + NADPH -> Reduced FMN + NADP+  (cytosol)
   Genes: fre or ssuE or (cysI and cysJ)

156. 2,3-dihydroxybenzoylserine hydrolase
   2,3-dihydroxybenzoylserine + H2O -> 2,3-Dihydroxybenzoate + L-Serine  (cytosol)

157. 2,3-dihydro-2,3-dihydroxybenzoate dehydrogenase, EC 1.3.1.28
   2,3-Dihydro-2,3-dihydroxybenzoate + NAD+ <-> 2,3-Dihydroxybenzoate + H+ + NADH  (cytosol)
   Genes: entA

158. 2,3-dihydroxybenzoate adenylate synthase, EC 2.7.7.58
   2,3-Dihydroxybenzoate + ATP + H+ -> (2,3-Dihydroxybenzoyl)adenylate + Diphosphate  (cytosol)
   Genes: entE

159. Enterochelin synthase
   3 (2,3-Dihydroxybenzoyl)adenylate + 3 L-seryl-AMP -> 6 AMP + Enterochelin + 9 H+  (cytosol)
   Genes: entD

160. (L-seryl)adenylate synthase
   ATP + H+ + L-Serine <-> Diphosphate + L-seryl-AMP  (cytosol)
   Genes: entF

161. 1-Deoxy-D-xylulose kinase, EC 2.7.1
   ATP + 1-deoxy-D-xylulose -> ADP + 1-deoxy-D-xylulose 5-phosphate + H+  (cytosol)
   Genes: xylB

162. Erythrose 4-phosphate dehydrogenase, EC 1.2.1.72
   D-Erythrose 4-phosphate + H2O + NAD+ <-> 4-Phospho-D-erythronate + 2 H+ + NADH  (cytosol)
   Genes: epd or gapA

163. Erythronate 4-phosphate (4per) dehydrogenase, EC 1.1.1.290
   4-Phospho-D-erythronate + NAD+ <-> H+ + NADH + 2-Oxo-3-hydroxy-4-phosphobutanoate  (cytosol)
   Genes: pdxB

164. FAD reductase, EC 1.5.1.36, 1.5.1.37, 1.5.1.45
   FAD + H+ + NADH -> FADH2 + NAD+  (cytosol)
   Genes: fre

165. FAD reductase, EC 1.5.1.30, 1.5.1.45
   FAD + H+ + NADPH -> FADH2 + NADP+  (cytosol)
   Genes: cysI and cysJ

166. GDP diphosphokinase, EC 2.7.6.5
   ATP + GDP -> AMP + H+ + Guanosine 3',5'-bis(diphosphate)  (cytosol)
   Genes: relA or spoT

167. Guanosine-3',5'-bis(diphosphate) 3'-diphosphatase, EC 3.1.7.2
   H2O + Guanosine 3',5'-bis(diphosphate) -> GDP + Diphosphate  (cytosol)
   Genes: spoT

168. Glutathione hydralase (periplasmic), EC 3.4.19, 3.4.19.13
   Reduced glutathione + H2O -> Cys-Gly + L-Glutamate  (periplasm)
   Genes: ggt

169. GTP cyclohydrolase I, EC 3.5.4.16
   GTP + H2O -> 2-Amino-4-hydroxy-6-(erythro-1,2,3-trihydroxypropyl)dihydropteridine triphosphate + Formate + H+  (cytosol)
   Genes: folE

170. 6-carboxy-5,6,7,8-tetrahydropterin synthase, EC 4.1.2.50
   2-Amino-4-hydroxy-6-(erythro-1,2,3-trihydroxypropyl)dihydropteridine triphosphate + H2O -> Acetaldehyde + 6-carboxy-5,6,7,8-tetrahydropterin + H+ + Inorganic triphosphate  (cytosol)
   Genes: queD

171. 7-deaza-7-carboxyguanine synthase, EC 4.3.99.3
   6-carboxy-5,6,7,8-tetrahydropterin + H+ -> 7-deaza-7-carboxyguanine + Ammonium  (cytosol)

172. 7-cyano-7-carbaguanine synthase, EC 6.3.4.20
   ATP + 7-deaza-7-carboxyguanine + Ammonium -> ADP + H+ + H2O + Phosphate + 7-cyano-7-carbaguanine  (cytosol)
   Genes: queC

173. 7-cyano-7-deazaguanine reductase, EC 1.7.1.13
   3 H+ + 2 NADPH + 7-cyano-7-carbaguanine -> 2 NADP+ + 7-aminomethyl-7-deazaguanine  (cytosol)
   Genes: queF

174. Dihydroneopterin triphosphate 2'-epimerase, EC 5.1.99.
   2-Amino-4-hydroxy-6-(erythro-1,2,3-trihydroxypropyl)dihydropteridine triphosphate <-> Dihydromonapterin-triphosphate  (cytosol)
   Genes: folX

175. Dihydroneopterin triphosphate pyrophosphatase, EC 3.6.1.67
   2-Amino-4-hydroxy-6-(erythro-1,2,3-trihydroxypropyl)dihydropteridine triphosphate + H2O -> Dihydroneopterin monophosphate + H+ + Diphosphate  (cytosol)
   Genes: mutT or nudB

176. Dihydroneopterin monophosphate dephosphorylase, EC 3.6.1, 3.6.1.-
   Dihydroneopterin monophosphate + H2O -> Dihydroneopterin + Phosphate  (cytosol)

177. Dihydroneopterin aldolase reversible, EC 4.1.2.25
   Dihydroneopterin <-> 6-hydroxymethyl dihydropterin + Glycolaldehyde  (cytosol)
   Genes: folB

178. 6-hydroxymethyl-dihydropterin pyrophosphokinase, EC 2.7.6.3
   6-hydroxymethyl dihydropterin + ATP -> 6-hydroxymethyl-dihydropterin pyrophosphate + AMP + H+  (cytosol)
   Genes: folK

179. Dihydroneopterin epimerase
   Dihydroneopterin <-> Dihydromonapterin  (cytosol)
   Genes: folB

180. Dihydromonapterin reductase
   Dihydromonapterin + H+ + NADPH -> NADP+ + Tetrahydromonapterin  (cytosol)
   Genes: folM

181. GTP cyclohydrolase II (25drapp), EC 3.5.4.25
   GTP + 3 H2O -> 2,5-Diamino-6-(ribosylamino)-4-(3H)-pyrimidinone 5'-phosphate + Formate + 2 H+ + Diphosphate  (cytosol)
   Genes: ribA

182. Diaminohydroxyphosphoribosylaminopryrimidine deaminase (25drapp), EC 3.5.4.26
   2,5-Diamino-6-(ribosylamino)-4-(3H)-pyrimidinone 5'-phosphate + H+ + H2O -> 5-Amino-6-(5'-phosphoribosylamino)uracil + Ammonium  (cytosol)
   Genes: ribD

183. 5-amino-6-(5-phosphoribosylamino)uracil reductase, EC 1.1.1.193
   5-Amino-6-(5'-phosphoribosylamino)uracil + H+ + NADPH -> 5-Amino-6-(5'-phosphoribitylamino)uracil + NADP+  (cytosol)
   Genes: ribD

184. Pyrimidine phosphatase, EC 3.1.3.-, 3.1.3.104
   5-Amino-6-(5'-phosphoribitylamino)uracil + H2O -> 4-(1-D-Ribitylamino)-5-aminouracil + Phosphate  (cytosol)

185. GTP diphosphokinase, EC 2.7.6.5
   ATP + GTP -> AMP + Guanosine 3'-diphosphate 5'-triphosphate + H+  (cytosol)
   Genes: relA

186. Guanosine 3'-diphosphate 5'-triphosphate 3'-diphosphatase, EC 3.1.7.2
   Guanosine 3'-diphosphate 5'-triphosphate + H2O -> GTP + Diphosphate  (cytosol)
   Genes: spoT

187. Guanosine-5'-triphosphate,3'-diphosphate diphosphatase, EC 3.6.1.11, 3.6.1.40
   Guanosine 3'-diphosphate 5'-triphosphate + H2O -> H+ + Phosphate + Guanosine 3',5'-bis(diphosphate)  (cytosol)
   Genes: gpp

188. Hydroxyethylthiazole kinase, EC 2.7.1.50
   4-Methyl-5-(2-hydroxyethyl)-thiazole + ATP -> 4-Methyl-5-(2-phosphoethyl)-thiazole + ADP + H+  (cytosol)
   Genes: thiM

189. Hydroxymethylpyrimidine kinase (ATP), EC 2.7.1.49
   4-Amino-5-hydroxymethyl-2-methylpyrimidine + ATP -> 4-Amino-2-methyl-5-phosphomethylpyrimidine + ADP + H+  (cytosol)
   Genes: thiD or pdxK

190. Isochorismate synthase, EC 5.4.4.2
   Chorismate <-> Isochorismate  (cytosol)
   Genes: menF

191. Isochorismatase, EC 3.3.2.1
   H2O + Isochorismate -> 2,3-Dihydro-2,3-dihydroxybenzoate + Pyruvate  (cytosol)
   Genes: entB

192. Isochorismate synthase, EC 5.4.4.2
   Chorismate -> Isochorismate  (cytosol)
   Genes: entC

193. Lipoate-ATP adenylate transferase, EC 2.7.7.63, 6.3.1.20
   ATP + Lipoate -> Lipoyl-AMP + Diphosphate  (cytosol)
   Genes: lplA

194. Lipoyl-adenylate protein ligase
   Lipoyl-AMP -> AMP + Lipoate (protein bound)  (cytosol)
   Genes: lplA

195. Lipoyl(octanoyl) transferase
   H+ + Octanoyl-ACP (n-C8:0ACP) -> Acyl carrier protein + Octanoate (protein bound)  (cytosol)
   Genes: lipB

196. Malonyl-CoA methyltransferase
   S-Adenosyl-L-methionine + Malonyl-CoA -> S-Adenosyl-L-homocysteine + Malonyl-CoA methyl ester  (cytosol)
   Genes: bioC

197. 3-Oxo-glutaryl-[ACP] methyl ester synthase
   H+ + Malonyl-[acyl-carrier protein] + Malonyl-CoA methyl ester -> CO2 + CoA + 3-Oxo-glutaryl-[acyl-carrier protein] methyl ester  (cytosol)
   Genes: fabH

198. 3-Oxo-glutaryl-[ACP] methyl ester reductase
   H+ + NADPH + 3-Oxo-glutaryl-[acyl-carrier protein] methyl ester -> 3-Hydroxyglutaryl-[acyl-carrier protein] methyl ester + NADP+  (cytosol)
   Genes: fabG

199. 3-Oxo-glutaryl-[ACP] methyl ester dehydratase, EC 4.2.1.59
   3-Hydroxyglutaryl-[acyl-carrier protein] methyl ester -> Enoylglutaryl-[acyl-carrier protein] methyl ester + H2O  (cytosol)
   Genes: fabZ

200. Enoylglutaryl-[ACP] methyl ester reductase, EC 1.3.1.10
   Enoylglutaryl-[acyl-carrier protein] methyl ester + H+ + NADPH -> Glutaryl-[acyl-carrier protein] methyl ester + NADP+  (cytosol)
   Genes: fabI

201. 3-Oxo-pimeloyl-[ACP] methyl ester synthase
   Glutaryl-[acyl-carrier protein] methyl ester + H+ + Malonyl-[acyl-carrier protein] -> Acyl carrier protein + CO2 + 3-Oxo-pimeloyl-[acyl-carrier protein] methyl ester  (cytosol)
   Genes: fabB

202. 3-Oxo-pimeloyl-[ACP] methyl ester reductase
   H+ + NADPH + 3-Oxo-pimeloyl-[acyl-carrier protein] methyl ester -> 3-Hydroxypimeloyl-[acyl-carrier protein] methyl ester + NADP+  (cytosol)
   Genes: fabG

203. 3-Oxo-pimeloyl-[ACP] methyl ester dehydratase, EC 4.2.1.59
   3-Hydroxypimeloyl-[acyl-carrier protein] methyl ester -> Enoylpimeloyl-[acyl-carrier protein] methyl ester + H2O  (cytosol)
   Genes: fabZ

204. Enoylpimeloyl-[ACP] methyl ester reductase, EC 1.3.1.10
   Enoylpimeloyl-[acyl-carrier protein] methyl ester + H+ + NADPH -> NADP+ + Pimeloyl-[acyl-carrier protein] methyl ester  (cytosol)
   Genes: fabI

205. Pimeloyl-[ACP] methyl ester esterase, EC 3.1.1.85
   H2O + Pimeloyl-[acyl-carrier protein] methyl ester -> Methanol + Pimeloyl-[acyl-carrier protein]  (cytosol)
   Genes: bioH

206. 3-methyl-2-oxobutanoate hydroxymethyltransferase, EC 2.1.2.11
   3-Methyl-2-oxobutanoate + H2O + 5,10-Methylenetetrahydrofolate -> 2-Dehydropantoate + 5,6,7,8-Tetrahydrofolate  (cytosol)
   Genes: panB

207. 2-dehydropantoate 2-reductase, EC 1.1.1.169
   2-Dehydropantoate + H+ + NADPH -> NADP+ + (R)-Pantoate  (cytosol)
   Genes: panE or ilvC

208. NAD diphosphatase, EC 3.6.1.22, 3.6.1.9
   H2O + NAD+ -> AMP + 2 H+ + NMN  (cytosol)
   Genes: nudC or ligA

209. Nicotinamide-nucleotide adenylyltransferase, EC 2.7.7.1, 2.7.7.18
   ATP + H+ + NMN -> NAD+ + Diphosphate  (cytosol)
   Genes: nadR or nadD

210. Nicotinamide-nucleotide amidase, EC 3.5.1.42
   H2O + NMN -> Ammonium + Nicotinate D-ribonucleotide  (cytosol)

211. NMN nucleosidase, EC 3.2.2.14
   H2O + NMN -> H+ + Nicotinamide + Alpha-D-Ribose 5-phosphate  (cytosol)

212. Nicotinamidase, EC 3.5.1.19
   H2O + Nicotinamide -> Nicotinate + Ammonium  (cytosol)
   Genes: pncA

213. NAD kinase, EC 2.7.1.23
   ATP + NAD+ -> ADP + H+ + NADP+  (cytosol)
   Genes: nadK

214. NAD nucleosidase, EC 3.2.2.5, 3.2.2.6, 3.5.1.-
   H2O + NAD+ -> ADPribose + H+ + Nicotinamide  (cytosol)

215. NADP phosphatase, EC 3.1.3.-, 3.1.3.1, 3.1.3.2
   H2O + NADP+ -> NAD+ + Phosphate  (cytosol)

216. NAD synthase (nh3), EC 6.3.1.5, 6.3.5.1
   ATP + Deamino-NAD+ + Ammonium -> AMP + H+ + NAD+ + Diphosphate  (cytosol)
   Genes: nadE

217. Octanoate non-lipoylated apo domain ligase
   ATP + H+ + Octanoate (n-C8:0) -> AMP + Octanoate (protein bound) + Diphosphate  (cytosol)
   Genes: lplA

218. Thiamine kinase, EC 2.7.1.89
   ATP + Thiamin -> ADP + H+ + Thiamin monophosphate  (cytosol)
   Genes: thiK

219. Tyrosine lyase, EC 4.1.99.19
   S-Adenosyl-L-methionine + NADPH + L-Tyrosine -> P-Cresol + 5'-Deoxyadenosine + Dehydroglycine + H+ + L-Methionine + NADP+  (cytosol)
   Genes: thiG

Subsystem: Cofactor and Prosthetic Group Biosynthesis